Pyrimidine metabolism in Shewanella oneidensis
Subsystem of Shewanella_oneidensis_MR-1_SEED_model (cshenry/fba_tools), a genome-scale metabolic model of Shewanella oneidensis. It holds 66 reactions and 52 genes.
The model file names no subsystems; reactions are grouped by the subsystem or pathway that their identifiers have in BiGG, VMH, KEGG or MetaCyc, so a group may be only a fragment of its pathway.

1. ATP:CMP phosphotransferase (rxn00364_c0), EC 2.7.4.14, 2.7.4.25
   ATP + CMP + H+ ⇌ ADP + CDP  (cytosol_0)
   Genes: fig|211586.9.peg.2142

2. 2'-Deoxycytidine diphosphate:oxidized-thioredoxin 2'-oxidoreductase (rxn06076_c0), EC 1.17.4.1
   CDP + trdrd → H2O + dCDP + trdox  (cytosol_0)
   Genes: fig|211586.9.peg.2153 or fig|211586.9.peg.2152

3. ATP dCDP phosphotransferase (rxn01673_c0), EC 2.7.4.6
   ATP + dCDP ⇌ ADP + dCTP  (cytosol_0)
   Genes: fig|211586.9.peg.2029

4. dCTP:cytidine 5'-phosphotransferase (rxn01705_c0), EC 2.7.1.48
   dCTP + Cytidine ⇌ CMP + H+ + dCDP  (cytosol_0)
   Genes: fig|211586.9.peg.2336

5. ATP dCMP phosphotransferase (rxn01219_c0), EC 2.7.4.14, 2.7.4.25
   ATP + H+ + dCMP ⇌ ADP + dCDP  (cytosol_0)
   Genes: fig|211586.9.peg.2142

6. dCTP:uridine 5'-phosphotransferase (rxn01674_c0), EC 2.7.1.48
   Uridine + dCTP ⇌ H+ + UMP + dCDP  (cytosol_0)
   Genes: fig|211586.9.peg.2336

7. dATP:uridine 5'-phosphotransferase (rxn01129_c0), EC 2.7.1.48
   dATP + Uridine ⇌ H+ + UMP + dADP  (cytosol_0)
   Genes: fig|211586.9.peg.2336

8. dTTP:uridine 5'-phosphotransferase (rxn01516_c0), EC 2.7.1.48
   Uridine + TTP ⇌ H+ + UMP + dTDP  (cytosol_0)
   Genes: fig|211586.9.peg.2336

9. Uridine 5'-monophosphate phosphohydrolase (rxn00708_c0), EC 3.1.3.5
   H2O + UMP → Phosphate + Uridine  (cytosol_0)
   Genes: fig|211586.9.peg.2995 or fig|211586.9.peg.1796

10. UTP:uridine 5'-phosphotransferase (rxn00712_c0), EC 2.7.1.48
   UTP + Uridine ⇌ UDP + H+ + UMP  (cytosol_0)
   Genes: fig|211586.9.peg.2336

11. dGTP:uridine 5'-phosphotransferase (rxn01370_c0), EC 2.7.1.48
   dGTP + Uridine ⇌ H+ + UMP + dGDP  (cytosol_0)
   Genes: fig|211586.9.peg.2336

12. GTP:uridine 5'-phosphotransferase (rxn00713_c0), EC 2.7.1.48
   GTP + Uridine ⇌ GDP + H+ + UMP  (cytosol_0)
   Genes: fig|211586.9.peg.2336

13. ATP UMP phosphotransferase (rxn00119_c0), EC 2.7.4.14, 2.7.4.22, 2.7.4.4
   ATP + H+ + UMP ⇌ ADP + UDP  (cytosol_0)
   Genes: fig|211586.9.peg.1812 or fig|211586.9.peg.328

14. ATP:uridine 5'-phosphotransferase (rxn00709_c0), EC 2.7.1.48
   ATP + Uridine ⇌ ADP + H+ + UMP  (cytosol_0)
   Genes: fig|211586.9.peg.2336

15. dUTP:uridine 5'-phosphotransferase (rxn01679_c0), EC 2.7.1.48
   Uridine + dUTP ⇌ H+ + UMP + dUDP  (cytosol_0)
   Genes: fig|211586.9.peg.2336

16. ITP:uridine 5'-phosphotransferase (rxn00715_c0), EC 2.7.1.48
   ITP + Uridine ⇌ H+ + IDP + UMP  (cytosol_0)
   Genes: fig|211586.9.peg.2336

17. ITP:cytidine 5'-phosphotransferase (rxn00707_c0), EC 2.7.1.48
   ITP + Cytidine ⇌ CMP + H+ + IDP  (cytosol_0)
   Genes: fig|211586.9.peg.2142

18. dUTP:cytidine 5'-phosphotransferase (rxn01706_c0), EC 2.7.1.48
   dUTP + Cytidine ⇌ CMP + H+ + dUDP  (cytosol_0)
   Genes: fig|211586.9.peg.2336

19. ATP dUDP phosphotransferase (rxn01678_c0), EC 2.7.4.6
   ATP + dUDP ⇌ ADP + dUTP  (cytosol_0)
   Genes: fig|211586.9.peg.2029

20. dUTP nucleotidohydrolase (rxn01519_c0), EC 3.6.1.19, 3.6.1.23
   H2O + dUTP → PPi + 2 H+ + dUMP  (cytosol_0)
   Genes: fig|211586.9.peg.3808 or (fig|211586.9.peg.1161 or fig|211586.9.peg.3830)

21. ATP:deoxyuridine 5'-phosphotransferase (rxn01518_c0), EC 2.7.1.21
   ATP + Deoxyuridine ⇌ ADP + H+ + dUMP  (cytosol_0)
   Genes: fig|211586.9.peg.2829

22. dCTP aminohydrolase (dUMP-forming) (rxn05059_c0), EC 3.5.4.30
   2 H2O + dCTP ⇌ PPi + NH3 + H+ + dUMP  (cytosol_0)
   Genes: fig|211586.9.peg.2502

23. ATP dUMP phosphotransferase (rxn01517_c0), EC 2.7.4.4, 2.7.4.9
   ATP + H+ + dUMP ⇌ ADP + dUDP  (cytosol_0)
   Genes: fig|211586.9.peg.328

24. 2 Deoxyuridine 5 monophosphate phosphohydrolase (rxn01521_c0), EC 3.1.3.5
   H2O + dUMP → Phosphate + Deoxyuridine  (cytosol_0)
   Genes: (fig|211586.9.peg.1796 or fig|211586.9.peg.2995) or fig|211586.9.peg.3101

25. deoxyuridine:orthophosphate 2-deoxy-D-ribosyltransferase (rxn01799_c0), EC 2.4.2.1, 2.4.2.23, 2.4.2.3
   Phosphate + Deoxyuridine ⇌ Uracil + deoxyribose-1-phosphate  (cytosol_0)
   Genes: fig|211586.9.peg.1098 or fig|211586.9.peg.87 or fig|211586.9.peg.2434

26. uracil hydro lyase adding D ribose 5 phosphatepseudouridine 5 phosphate forming (rxn00776_c0), EC 3.2.-.-, 4.2.1.70
   Uracil + ribose-5-phosphate → H2O + Pseudouridine 5'-phosphate  (cytosol_0)
   Genes: (fig|211586.9.peg.1085 and (fig|211586.9.peg.3970 or fig|211586.9.peg.2761)) or (fig|211586.9.peg.2349 and fig|211586.9.peg.3414 and fig|211586.9.peg.2495 and fig|211586.9.peg.3228 and (fig|211586.9.peg.3231 or fig|211586.9.peg.3455) and fig|211586.9.peg.2630)

27. UMP diphosphate phospho alpha D ribosyltransferase (rxn00711_c0), EC 2.4.2.9
   Uracil + PRPP → PPi + H+ + UMP  (cytosol_0)
   Genes: unknown gene and fig|211586.9.peg.2471

28. Uridine phosphate alpha D ribosyltransferase (rxn01366_c0), EC 2.4.2.2, 2.4.2.3
   Phosphate + Uridine ⇌ Uracil + Ribose 1-phosphate  (cytosol_0)
   Genes: fig|211586.9.peg.3703

29. thymidine phosphate deoxy alpha D ribosyltransferase (rxn01146_c0), EC 2.4.2.2, 2.4.2.4
   Phosphate + Thymidine ⇌ Thymine + deoxyribose-1-phosphate  (cytosol_0)
   Genes: fig|211586.9.peg.1096

30. 5,10-Methylenetetrahydrofolate:dUMP C-methyltransferase (rxn01520_c0), EC 2.1.1.45
   5-10-Methylenetetrahydrofolate + dUMP → dTMP + Dihydrofolate  (cytosol_0)
   Genes: fig|211586.9.peg.1201

31. Thymidylate 5'-phosphohydrolase (rxn01145_c0), EC 3.1.3.35, 3.1.3.5
   H2O + dTMP → Phosphate + Thymidine  (cytosol_0)
   Genes: fig|211586.9.peg.2995 or fig|211586.9.peg.1796

32. ATP:thymidine 5'-phosphotransferase (rxn01143_c0), EC 2.7.1.21
   ATP + Thymidine ⇌ ADP + H+ + dTMP  (cytosol_0)
   Genes: fig|211586.9.peg.2829

33. ATP:dTMP phosphotransferase (rxn01513_c0), EC 2.7.4.12, 2.7.4.13, 2.7.4.9
   ATP + H+ + dTMP ⇌ ADP + dTDP  (cytosol_0)
   Genes: fig|211586.9.peg.2332

34. dTTP:cytidine 5'-phosphotransferase (rxn01515_c0), EC 2.7.1.48
   TTP + Cytidine ⇌ CMP + H+ + dTDP  (cytosol_0)
   Genes: fig|211586.9.peg.2336

35. ATP dTDP phosphotransferase (rxn01512_c0), EC 2.7.4.6
   ATP + dTDP ⇌ ADP + TTP  (cytosol_0)
   Genes: fig|211586.9.peg.2029

36. dGTP:cytidine 5'-phosphotransferase (rxn01510_c0), EC 2.7.1.48
   dGTP + Cytidine ⇌ CMP + H+ + dGDP  (cytosol_0)
   Genes: fig|211586.9.peg.2336

37. dATP:cytidine 5'-phosphotransferase (rxn01128_c0), EC 2.7.1.48
   dATP + Cytidine ⇌ CMP + H+ + dADP  (cytosol_0)
   Genes: fig|211586.9.peg.2336

38. dCTP aminohydrolase (rxn01672_c0), EC 3.5.4.13
   H2O + H+ + dCTP → NH3 + dUTP  (cytosol_0)
   Genes: fig|211586.9.peg.2335

39. NADPH oxidized thioredoxin oxidoreductase (rxn05289_c0), EC 1.6.4.5, 1.8.1.9
   NADPH + H+ + trdox ⇌ NADP + trdrd  (cytosol_0)
   Genes: fig|211586.9.peg.2054

40. 2 Deoxyuridine 5 triphosphate oxydized thioredoxin 2 oxidoreductase (rxn05235_c0), EC 1.17.4.2
   CTP + trdrd → H2O + dCTP + trdox  (cytosol_0)
   Genes: fig|211586.9.peg.2539

41. 2 Deoxyuridine 5 triphosphate oxydized thioredoxin 2 oxidoreductase (rxn05236_c0), EC 1.17.4.2
   UTP + trdrd → H2O + dUTP + trdox  (cytosol_0)
   Genes: fig|211586.9.peg.2539

42. 2 Deoxyuridine 5 diphosphate oxidized thioredoxin 2 oxidoreductase (rxn06075_c0), EC 1.17.4.1
   UDP + trdrd → H2O + dUDP + trdox  (cytosol_0)
   Genes: fig|211586.9.peg.2153 or fig|211586.9.peg.2152

43. ATP CDP phosphotransferase (rxn00409_c0), EC 2.7.4.6
   ATP + CDP ⇌ ADP + CTP  (cytosol_0)
   Genes: fig|211586.9.peg.2029

44. UTP:ammonia ligase(ADP-forming) (rxn00410_c0), EC 6.3.4.2
   ATP + NH3 + UTP ⇌ ADP + Phosphate + CTP + 2 H+  (cytosol_0)
   Genes: fig|211586.9.peg.3107 or fig|211586.9.peg.251

45. CTP aminohydrolase (rxn00407_c0), EC 3.5.4.13
   H2O + CTP + H+ → NH3 + UTP  (cytosol_0)
   Genes: fig|211586.9.peg.2335

46. UTP L glutamine amido ligase ADP forming (rxn00412_c0), EC 6.3.4.2
   H2O + ATP + L-Glutamine + UTP → ADP + Phosphate + L-Glutamate + CTP + 2 H+  (cytosol_0)
   Genes: fig|211586.9.peg.3107 or fig|211586.9.peg.251

47. UTP:cytidine 5'-phosphotransferase (rxn00368_c0), EC 2.7.1.48
   UTP + Cytidine ⇌ UDP + CMP + H+  (cytosol_0)
   Genes: fig|211586.9.peg.2336

48. ATP UDP phosphotransferase (rxn00117_c0), EC 2.7.4.6
   ATP + UDP ⇌ ADP + UTP  (cytosol_0)
   Genes: fig|211586.9.peg.2029

49. 2'-Deoxycytidine 5'-monophosphate phosphohydrolase (rxn01218_c0), EC 3.1.3.-, 3.1.3.5
   H2O + dCMP → Phosphate + Deoxycytidine  (cytosol_0)
   Genes: fig|211586.9.peg.2995 or fig|211586.9.peg.1796

50. Deoxycytidine aminohydrolase (rxn01800_c0), EC 3.5.4.14, 3.5.4.5
   H2O + H+ + Deoxycytidine → NH3 + Deoxyuridine  (cytosol_0)
   Genes: fig|211586.9.peg.2502 or fig|211586.9.peg.1606

51. Cytosine aminohydrolase (rxn00717_c0), EC 3.5.4.1
   H2O + H+ + Cytosine → NH3 + Uracil  (cytosol_0)
   Genes: fig|211586.9.peg.1262

52. UDP glucose glucophosphohydrolase (rxn00212_c0), EC 3.6.1.45, 3.6.1.8, 3.6.1.9
   H2O + UDP-glucose → 2 H+ + Glucose-1-phosphate + UMP  (cytosol_0)
   Genes: fig|211586.9.peg.1796

53. Orotidine 5 phosphate diphosphate phospho alpha D ribosyl transferase (rxn01362_c0), EC 2.4.2.10
   PRPP + Orotate → PPi + H+ + Orotidylic acid  (cytosol_0)
   Genes: fig|211586.9.peg.3812 or fig|211586.9.peg.2757

54. orotidine 5 phosphate carboxy lyase UMP forming (rxn00710_c0), EC 4.1.1.23
   H+ + Orotidylic acid → CO2 + UMP  (cytosol_0)
   Genes: fig|211586.9.peg.2137

55. (S)-Dihydroorotate amidohydrolase (rxn01465_c0), EC 3.5.2.3
   H2O + S-Dihydroorotate ⇌ H+ + N-Carbamoyl-L-aspartate  (cytosol_0)
   Genes: fig|211586.9.peg.3327 or fig|211586.9.peg.89

56. 2',3'-Cyclic CMP 3'-nucleotidohydrolase (rxn02762_c0), EC 3.1.4.16
   H2O + 2',3'-Cyclic CMP → H+ + 3'-CMP  (cytosol_0)
   Genes: fig|211586.9.peg.3219

57. Cytidine-5'-monophosphate phosphohydrolase (rxn00363_c0), EC 3.1.3.5, 3.1.3.91
   H2O + CMP → Phosphate + Cytidine  (cytosol_0)
   Genes: fig|211586.9.peg.2995 or fig|211586.9.peg.1796

58. GTP:cytidine 5'-phosphotransferase (rxn00369_c0), EC 2.7.1.-, 2.7.1.48
   GTP + Cytidine ⇌ GDP + CMP + H+  (cytosol_0)
   Genes: fig|211586.9.peg.2336

59. ATP:cytidine 5'-phosphotransferase (rxn00365_c0), EC 2.7.1.-, 2.7.1.213, 2.7.1.48
   ATP + Cytidine ⇌ ADP + CMP + H+  (cytosol_0)
   Genes: fig|211586.9.peg.2336

60. Cytidine aminohydrolase (rxn01368_c0), EC 3.5.4.5
   H2O + H+ + Cytidine → NH3 + Uridine  (cytosol_0)
   Genes: fig|211586.9.peg.2502 or fig|211586.9.peg.1606

61. 2',3'-Cyclic UMP 3'-nucleotidohydrolase (rxn02522_c0), EC 3.1.4.16
   H2O + 2',3'-Cyclic UMP → H+ + 3'-UMP  (cytosol_0)
   Genes: fig|211586.9.peg.3219

62. 5-Methylcytosine aminohydrolase (rxn01025_c0), EC 3.5.4.1
   H2O + H+ + 5-Methylcytosine → NH3 + Thymine  (cytosol_0)
   Genes: fig|211586.9.peg.1262

63. hydrogen carbonate L glutamine amido ligase ADP forming carbamate phosphorylating (rxn00414_c0), EC 6.3.5.5
   H2O + 2 ATP + L-Glutamine + H2CO3 → 2 ADP + Phosphate + L-Glutamate + 2 H+ + Carbamoylphosphate  (cytosol_0)
   Genes: fig|211586.9.peg.1024 and fig|211586.9.peg.1023

64. Carbamoyl-phosphate:L-aspartate carbamoyltransferase (rxn01018_c0), EC 2.1.3.2
   L-Aspartate + Carbamoylphosphate → Phosphate + H+ + N-Carbamoyl-L-aspartate  (cytosol_0)
   Genes: fig|211586.9.peg.1170

65. 5,6-Dihydrouracil amidohydrolase (rxn01626_c0), EC 3.5.2.2
   H2O + Hydrouracil → H+ + 3-Ureidopropanoate  (cytosol_0)
   Genes: fig|211586.9.peg.828 or fig|211586.9.peg.757 or fig|211586.9.peg.2127

66. 5,6-Dihydrothymine amidohydrolase (rxn02190_c0), EC 3.5.2.2
   H2O + Dihydrothymine → H+ + 3-Ureidoisobutyrate  (cytosol_0)
   Genes: fig|211586.9.peg.2127 or fig|211586.9.peg.757 or fig|211586.9.peg.828